Pathway: Carbon metabolism - Bacillus anthracis A16
KEGG pathway bant01200
Organism: Bacillus anthracis A16 (Prokaryotes > Bacteria > Bacilli > Bacillus)
Genes are placed on KEGG's reference pathway by orthology. The organism may not use every step.
Only part of this genome's gene assignments is listed here.
Class: Pathway map

Carbon metabolism is the most basic aspect of life. This map presents an overall view of central carbon metabolism, where the number of carbons is shown for each compound denoted by a circle, excluding a cofactor (CoA, CoM, THF, or THMPT) that is replaced by an asterisk. The map contains carbon utilization pathways of glycolysis (map00010), pentose phosphate pathway (map00030), and citrate cycle (map00020), and six known carbon fixation pathways (map00710 and map00720) as well as some pathways of methane metabolism (map00680). The six carbon fixation pathways are: (1) reductive pentose phosphate cycle (Calvin cycle) in plants and cyanobacteria that perform oxygenic photosynthesis, (2) reductive citrate cycle in photosynthetic green sulfur bacteria and some chemolithoautotrophs, (3) 3-hydroxypropionate bi-cycle in photosynthetic green nonsulfur bacteria, two variants of 4-hydroxybutyrate pathways in Crenarchaeota called (4) hydroxypropionate-hydroxybutyrate cycle and (5) dicarboxylate-hydroxybutyrate cycle, and (6) reductive acetyl-CoA pathway in methanogenic bacteria.

Pentose phosphate pathway (Pentose phosphate cycle) (module M00004, complete in this genome):
1) beta-D-Glucose 6-phosphate => D-Glucono-1,5-lactone 6-phosphate. beta-D-Glucose 6-phosphate + NADP+ <=> D-Glucono-1,5-lactone 6-phosphate + NADPH + H+ (R02736, EC 1.1.1.363, 1.1.1.49). Catalysed by glucose-6-phosphate 1-dehydrogenase: A16_34470. Alternatively: beta-D-Glucose 6-phosphate + NAD+ <=> D-Glucono-1,5-lactone 6-phosphate + NADH + H+ (R10907, EC 1.1.1.363). Catalysed by glucose-6-phosphate 1-dehydrogenase: A16_34470.
2) D-Glucono-1,5-lactone 6-phosphate => 6-Phospho-D-gluconate. D-Glucono-1,5-lactone 6-phosphate + H2O <=> 6-Phospho-D-gluconate (R02035, EC 3.1.1.31). Catalysed by 6-phosphogluconolactonase: A16_34410.
3) 6-Phospho-D-gluconate => D-Ribulose 5-phosphate. 6-Phospho-D-gluconate + NADP+ <=> D-Ribulose 5-phosphate + CO2 + NADPH + H+ (R01528, EC 1.1.1.44). Catalysed by 6-phosphogluconate dehydrogenase: A16_01880, A16_34450. Alternatively: 6-Phospho-D-gluconate + NAD+ <=> D-Ribulose 5-phosphate + CO2 + NADH + H+ (R10221, EC 1.1.1.343). Catalysed by 6-phosphogluconate dehydrogenase: A16_01880, A16_34450.
4) D-Ribulose 5-phosphate <=> D-Xylulose 5-phosphate (R01529, EC 5.1.3.1). Catalysed by ribulose-phosphate 3-epimerase: A16_40050.
5) From the product of step 3: D-Ribulose 5-phosphate <=> D-Ribose 5-phosphate. D-Ribose 5-phosphate <=> D-Ribulose 5-phosphate (R01056, EC 5.3.1.6). Catalysed by ribose 5-phosphate isomerase A: A16_28250; ribose 5-phosphate isomerase B: A16_55720.
6) D-Ribose 5-phosphate + D-Xylulose 5-phosphate <=> Sedoheptulose 7-phosphate + D-Glyceraldehyde 3-phosphate. Sedoheptulose 7-phosphate + D-Glyceraldehyde 3-phosphate <=> D-Ribose 5-phosphate + D-Xylulose 5-phosphate (R01641, EC 2.2.1.1). Catalysed by transketolase: A16_34460, A16_37490.
7) Sedoheptulose 7-phosphate + D-Glyceraldehyde 3-phosphate <=> D-Erythrose 4-phosphate + D-Fructose 6-phosphate (R08575, EC 2.2.1.2). Catalysed by transaldolase: A16_07340, A16_34440.
8) D-Erythrose 4-phosphate + D-Xylulose 5-phosphate <=> D-Fructose 6-phosphate + D-Glyceraldehyde 3-phosphate. D-Fructose 6-phosphate + D-Glyceraldehyde 3-phosphate <=> D-Erythrose 4-phosphate + D-Xylulose 5-phosphate (R01067, EC 2.2.1.1). Catalysed by transketolase: A16_34460, A16_37490.
9) D-Fructose 6-phosphate <=> alpha-D-Glucose 6-phosphate. alpha-D-Glucose 6-phosphate <=> D-Fructose 6-phosphate (R13199, EC 5.3.1.9). Catalysed by glucose-6-phosphate isomerase: A16_51490.
10) alpha-D-Glucose 6-phosphate <=> beta-D-Glucose 6-phosphate (R02739, EC 5.3.1.9). Catalysed by glucose-6-phosphate isomerase: A16_51490.

Glycolysis (Embden-Meyerhof pathway), glucose => pyruvate (module M00001, complete in this genome):
1) alpha-D-Glucose => alpha-D-Glucose 6-phosphate. ATP + alpha-D-Glucose <=> ADP + alpha-D-Glucose 6-phosphate (R01786, EC 2.7.1.2). Catalysed by glucokinase: A16_44820.
2) alpha-D-Glucose 6-phosphate <=> D-Fructose 6-phosphate. Reaction R13199 (A16_51490), as in step 9 of module M00004.
3) D-Fructose 6-phosphate => D-Fructose 1,6-bisphosphate. ATP + D-Fructose 6-phosphate <=> ADP + D-Fructose 1,6-bisphosphate (R00756, EC 2.7.1.11). Catalysed by 6-phosphofructokinase 1: A16_48370.
4) D-Fructose 1,6-bisphosphate <=> Glycerone phosphate + D-Glyceraldehyde 3-phosphate (R01068, EC 4.1.2.13). Catalysed by fructose-bisphosphate aldolase, class II: A16_25460, A16_55890.
5) Glycerone phosphate <=> D-Glyceraldehyde 3-phosphate. D-Glyceraldehyde 3-phosphate <=> Glycerone phosphate (R01015, EC 5.3.1.1). Catalysed by triosephosphate isomerase (TIM): A16_53790.
6) D-Glyceraldehyde 3-phosphate <=> 3-Phospho-D-glyceroyl phosphate. D-Glyceraldehyde 3-phosphate + Orthophosphate + NAD+ <=> 3-Phospho-D-glyceroyl phosphate + NADH + H+ (R01061, EC 1.2.1.12, 1.2.1.59). Catalysed by glyceraldehyde 3-phosphate dehydrogenase (phosphorylating): A16_53810; glyceraldehyde-3-phosphate dehydrogenase (NAD(P)+) (phosphorylating): A16_48180. Alternatively: D-Glyceraldehyde 3-phosphate + Orthophosphate + NADP+ <=> 3-Phospho-D-glyceroyl phosphate + NADPH + H+ (R01063, EC 1.2.1.59). Catalysed by glyceraldehyde-3-phosphate dehydrogenase (NAD(P)+) (phosphorylating): A16_48180.
7) 3-Phospho-D-glyceroyl phosphate <=> 3-Phospho-D-glycerate. ATP + 3-Phospho-D-glycerate <=> ADP + 3-Phospho-D-glyceroyl phosphate (R01512, EC 2.7.2.3). Catalysed by phosphoglycerate kinase: A16_53800.
8) 3-Phospho-D-glycerate <=> 2-Phospho-D-glycerate. 2-Phospho-D-glycerate <=> 3-Phospho-D-glycerate (R01518, EC 5.4.2.11, 5.4.2.12). Catalysed by 2,3-bisphosphoglycerate-dependent phosphoglycerate mutase: A16_17870, gpmA (A16_25170), A16_38820; 2,3-bisphosphoglycerate-independent phosphoglycerate mutase: A16_53780.
9) 2-Phospho-D-glycerate <=> Phosphoenolpyruvate. 2-Phospho-D-glycerate <=> Phosphoenolpyruvate + H2O (R00658, EC 4.2.1.11). Catalysed by enolase 1/2/3: A16_53770.
10) Phosphoenolpyruvate => Pyruvate. ATP + Pyruvate <=> ADP + Phosphoenolpyruvate (R00200, EC 2.7.1.40). Catalysed by pyruvate kinase: A16_33970, A16_48360.

Citrate cycle (TCA cycle, Krebs cycle) (module M00009, complete in this genome):
1) Acetyl-CoA + Oxaloacetate <=> Citrate. Citrate + CoA <=> Acetyl-CoA + H2O + Oxaloacetate (R00351, EC 2.3.3.1, 2.3.3.5). Catalysed by citrate synthase: A16_23820; 2-methylcitrate synthase: A16_48310.
2) Citrate => Isocitrate. Citrate <=> cis-Aconitate + H2O (R01325, EC 4.2.1.3). Catalysed by aconitate hydratase A / 2-methylisocitrate dehydratase: A16_36830. Then: Isocitrate <=> cis-Aconitate + H2O (R01900, EC 4.2.1.3). Catalysed by aconitate hydratase A / 2-methylisocitrate dehydratase: A16_36830. Alternatively: Citrate <=> Isocitrate (R01324, EC 4.2.1.3). Catalysed by aconitate hydratase A / 2-methylisocitrate dehydratase: A16_36830.
3) Isocitrate => 2-Oxoglutarate. Isocitrate + NADP+ <=> Oxalosuccinate + NADPH + H+ (R01899, EC 1.1.1.42). Catalysed by isocitrate dehydrogenase: A16_48300. Then: Oxalosuccinate <=> 2-Oxoglutarate + CO2 (R00268, EC 1.1.1.42). Catalysed by isocitrate dehydrogenase: A16_48300. Alternatively: Isocitrate + NADP+ <=> 2-Oxoglutarate + CO2 + NADPH + H+ (R00267, EC 1.1.1.42). Catalysed by isocitrate dehydrogenase: A16_48300.
4) 2-Oxoglutarate + Enzyme N6-(lipoyl)lysine => [Dihydrolipoyllysine-residue succinyltransferase] S-succinyldihydrolipoyllysine. 2-Oxoglutarate + Thiamin diphosphate <=> 3-Carboxy-1-hydroxypropyl-ThPP + CO2 (R00621, EC 1.2.4.2). Catalysed by 2-oxoglutarate dehydrogenase E1 component: A16_13190. Then: 3-Carboxy-1-hydroxypropyl-ThPP + Enzyme N6-(lipoyl)lysine <=> [Dihydrolipoyllysine-residue succinyltransferase] S-succinyldihydrolipoyllysine + Thiamin diphosphate (R03316, EC 1.2.4.2). Catalysed by 2-oxoglutarate dehydrogenase E1 component: A16_13190. Alternatively: 2-Oxoglutarate + Enzyme N6-(lipoyl)lysine <=> [Dihydrolipoyllysine-residue succinyltransferase] S-succinyldihydrolipoyllysine + CO2 (R01700, EC 1.2.4.2). Catalysed by 2-oxoglutarate dehydrogenase E1 component: A16_13190.
5) [Dihydrolipoyllysine-residue succinyltransferase] S-succinyldihydrolipoyllysine => Succinyl-CoA + Enzyme N6-(dihydrolipoyl)lysine. Succinyl-CoA + Enzyme N6-(dihydrolipoyl)lysine <=> CoA + [Dihydrolipoyllysine-residue succinyltransferase] S-succinyldihydrolipoyllysine (R02570, EC 2.3.1.61). Catalysed by 2-oxoglutarate dehydrogenase E2 component (dihydrolipoamide succinyltransferase): A16_13180.
6) Enzyme N6-(dihydrolipoyl)lysine => Enzyme N6-(lipoyl)lysine. Enzyme N6-(dihydrolipoyl)lysine + NAD+ <=> Enzyme N6-(lipoyl)lysine + NADH + H+ (R07618, EC 1.8.1.4). Catalysed by dihydrolipoyl dehydrogenase: A16_28080, A16_41830, A16_43820.
* Alternative to steps 4-5: 2-Oxoglutarate <=> Succinyl-CoA. 2 Reduced ferredoxin + Succinyl-CoA + CO2 + 2 H+ <=> 2 Oxidized ferredoxin + 2-Oxoglutarate + CoA (R01197, EC 1.2.7.11, 1.2.7.3). Catalysed by 2-oxoglutarate/2-oxoacid ferredoxin oxidoreductase subunit alpha: A16_39180; 2-oxoglutarate/2-oxoacid ferredoxin oxidoreductase subunit beta: A16_39170.
7) Succinyl-CoA <=> Succinate. ATP + Succinate + CoA <=> ADP + Orthophosphate + Succinyl-CoA (R00405, EC 6.2.1.5). Catalysed by succinyl-CoA synthetase alpha subunit: A16_39790; succinyl-CoA synthetase beta subunit: A16_39800. Alternatively: Succinyl-CoA + Acetate <=> Acetyl-CoA + Succinate (R10343, EC 2.8.3.18). Catalysed by succinyl-CoA:acetate CoA-transferase: A16_19000.
8) Succinate <=> Fumarate. Quinone + Succinate <=> Hydroquinone + Fumarate (R02164, EC 1.3.5.1). Catalysed by succinate dehydrogenase flavoprotein subunit: A16_47460; succinate dehydrogenase iron-sulfur subunit: A16_47450; succinate dehydrogenase cytochrome b subunit: A16_47470.
9) Fumarate <=> (S)-Malate. (S)-Malate <=> Fumarate + H2O (R01082, EC 4.2.1.2). Catalysed by fumarate hydratase, class I: A16_04660; fumarate hydratase, class II: A16_18080.
10) (S)-Malate => Oxaloacetate. (S)-Malate + NAD+ <=> Oxaloacetate + NADH + H+ (R00342, EC 1.1.1.37). Catalysed by malate dehydrogenase: A16_48290. Alternatively: (S)-Malate + Quinone <=> Oxaloacetate + Hydroquinone (R00361, EC 1.1.5.4). Catalysed by malate dehydrogenase (quinone): A16_29990.

Methylcitrate cycle (module M00982, complete in this genome):
1) Oxaloacetate + Propanoyl-CoA <=> 2-Methylcitrate. 2-Methylcitrate + CoA <=> Propanoyl-CoA + Oxaloacetate + H2O (R00931, EC 2.3.3.5). Catalysed by 2-methylcitrate synthase: A16_48310.
2) 2-Methylcitrate => 2-Methyl-trans-aconitate. Reaction R11263.
3) 2-Methyl-trans-aconitate => (Z)-But-2-ene-1,2,3-tricarboxylate. Reaction R11264.
* Alternative to steps 2-3: 2-Methylcitrate => (Z)-But-2-ene-1,2,3-tricarboxylate. 2-Methylcitrate <=> (Z)-But-2-ene-1,2,3-tricarboxylate + H2O (R04424, EC 4.2.1.79). Catalysed by 2-methylcitrate dehydratase: A16_23830.
4) (Z)-But-2-ene-1,2,3-tricarboxylate <=> (2S,3R)-3-Hydroxybutane-1,2,3-tricarboxylate. (2S,3R)-3-Hydroxybutane-1,2,3-tricarboxylate <=> (Z)-But-2-ene-1,2,3-tricarboxylate + H2O (R04425, EC 4.2.1.99). Catalysed by aconitate hydratase A / 2-methylisocitrate dehydratase: A16_36830.
5) (2S,3R)-3-Hydroxybutane-1,2,3-tricarboxylate <=> Succinate. (2S,3R)-3-Hydroxybutane-1,2,3-tricarboxylate <=> Pyruvate + Succinate (R00409, EC 4.1.3.30). Catalysed by isocitrate/methylisocitrate lyase: A16_11900; methylisocitrate lyase: A16_23840.
6) Succinate <=> Fumarate. Reaction R02164 (A16_47460, A16_47450, A16_47470), as in step 8 of module M00009.
7) Fumarate <=> (S)-Malate. Reaction R01082 (A16_04660, A16_18080), as in step 9 of module M00009.
8) (S)-Malate => Oxaloacetate. Reaction R00342 (A16_48290), as in step 10 of module M00009. Alternatively: Reaction R00361 (A16_29990), as in step 10 of module M00009.

Glyoxylate cycle (module M00012, complete in this genome):
1) Acetyl-CoA + Oxaloacetate <=> Citrate. Reaction R00351 (A16_23820, A16_48310), as in step 1 of module M00009.
2) Citrate => cis-Aconitate. Reaction R01325 (A16_36830), as in step 2 of module M00009.
3) cis-Aconitate => Isocitrate. Reaction R01900 (A16_36830), as in step 2 of module M00009.
4) Isocitrate => Glyoxylate. Isocitrate <=> Succinate + Glyoxylate (R00479, EC 4.1.3.1). Catalysed by isocitrate/methylisocitrate lyase: A16_11900.
5) Acetyl-CoA + Glyoxylate <=> (S)-Malate. (S)-Malate + CoA <=> Acetyl-CoA + H2O + Glyoxylate (R00472, EC 2.3.3.9). Catalysed by malate synthase: A16_11890.
6) (S)-Malate <=> Oxaloacetate. Reaction R00342 (A16_48290), as in step 10 of module M00009.

Glycine cleavage system (module M00621, complete in this genome):
1) Glycine + Lipoylprotein <=> [Protein]-S8-aminomethyldihydrolipoyllysine + CO2 (R03425, EC 1.4.4.2). Catalysed by glycine cleavage system P protein (glycine dehydrogenase) subunit 1: A16_44450; glycine cleavage system P protein (glycine dehydrogenase) subunit 2: A16_44440.
2) [Protein]-S8-aminomethyldihydrolipoyllysine + Tetrahydrofolate <=> Dihydrolipoylprotein + 5,10-Methylenetetrahydrofolate + Ammonia (R04125, EC 2.1.2.10). Catalysed by glycine cleavage system T protein (aminomethyltransferase): A16_44460.
3) Dihydrolipoylprotein => Lipoylprotein. Dihydrolipoylprotein + NAD+ <=> Lipoylprotein + NADH + H+ (R03815, EC 1.8.1.4). Catalysed by dihydrolipoyl dehydrogenase: A16_28080, A16_41830, A16_43820.
4) From the substrate of step 2: Glycine + Tetrahydrofolate => Ammonia + 5,10-Methylenetetrahydrofolate. Glycine + Tetrahydrofolate + NAD+ <=> 5,10-Methylenetetrahydrofolate + Ammonia + CO2 + NADH + H+ (R01221, EC 1.4.1.27). Catalysed by glycine cleavage system P protein (glycine dehydrogenase) subunit 1: A16_44450; glycine cleavage system P protein (glycine dehydrogenase) subunit 2: A16_44440; dihydrolipoyl dehydrogenase: A16_28080, A16_41830, A16_43820; glycine cleavage system T protein (aminomethyltransferase): A16_44460; glycine cleavage system H protein: A16_52470.

Cysteine biosynthesis, serine => cysteine (module M00021, complete in this genome):
1) L-Serine => O-Acetyl-L-serine. L-Serine + Acetyl-CoA <=> O-Acetyl-L-serine + CoA (R00586, EC 2.3.1.30). Catalysed by serine O-acetyltransferase: A16_00990.
2) O-Acetyl-L-serine + Hydrogen sulfide => L-Cysteine. O-Acetyl-L-serine + Hydrogen sulfide <=> L-Cysteine + Acetate (R00897, EC 2.5.1.47). Catalysed by cysteine synthase: A16_00750, A16_18710.

Phosphate acetyltransferase-acetate kinase pathway, acetyl-CoA => acetate (module M00579, complete in this genome):
1) Acetyl-CoA <=> Acetyl phosphate. Acetyl-CoA + Orthophosphate <=> CoA + Acetyl phosphate (R00230, EC 2.3.1.8). Catalysed by phosphate acetyltransferase: A16_56480.
2) Acetyl phosphate <=> Acetate. ATP + Acetate <=> ADP + Acetyl phosphate (R00315, EC 2.7.2.1). Catalysed by acetate kinase: A16_48800.

Reductive pentose phosphate cycle (Calvin cycle) (module M00165, partly present):
1) CO2 + D-Ribulose 1,5-bisphosphate => 3-Phospho-D-glycerate. Reaction R00024.
2) 3-Phospho-D-glycerate <=> 3-Phospho-D-glyceroyl phosphate. Reaction R01512 (A16_53800), as in step 7 of module M00001.
3) 3-Phospho-D-glyceroyl phosphate <=> D-Glyceraldehyde 3-phosphate. Reaction R01061 (A16_53810, A16_48180), as in step 6 of module M00001. Alternatively: Reaction R01063 (A16_48180), as in step 6 of module M00001.
4) D-Glyceraldehyde 3-phosphate <=> Glycerone phosphate. Reaction R01015 (A16_53790), as in step 5 of module M00001.
5) D-Glyceraldehyde 3-phosphate + Glycerone phosphate <=> D-Fructose 1,6-bisphosphate. Reaction R01068 (A16_25460, A16_55890), as in step 4 of module M00001.
6) D-Fructose 1,6-bisphosphate => D-Fructose 6-phosphate. D-Fructose 1,6-bisphosphate + H2O <=> D-Fructose 6-phosphate + Orthophosphate (R00762, EC 3.1.3.11). Catalysed by fructose-1,6-bisphosphatase II: A16_52140, A16_55870.
7) D-Fructose 6-phosphate + D-Glyceraldehyde 3-phosphate <=> D-Erythrose 4-phosphate + D-Xylulose 5-phosphate. Reaction R01067 (A16_34460, A16_37490), as in step 8 of module M00004.
8) D-Erythrose 4-phosphate + Glycerone phosphate => Sedoheptulose 1,7-bisphosphate. Sedoheptulose 1,7-bisphosphate <=> Glycerone phosphate + D-Erythrose 4-phosphate (R01829, EC 4.1.2.13). Catalysed by fructose-bisphosphate aldolase, class II: A16_25460, A16_55890.
9) From the product of step 7: D-Erythrose 4-phosphate + D-Fructose 6-phosphate <=> Sedoheptulose 7-phosphate + D-Glyceraldehyde 3-phosphate. Reaction R08575 (A16_07340, A16_34440), as in step 7 of module M00004.
10) From the product of step 8: Sedoheptulose 1,7-bisphosphate => Sedoheptulose 7-phosphate. Reaction R01845.
11) Sedoheptulose 7-phosphate + D-Glyceraldehyde 3-phosphate <=> D-Ribose 5-phosphate + D-Xylulose 5-phosphate. Reaction R01641 (A16_34460, A16_37490), as in step 6 of module M00004.
12) D-Ribose 5-phosphate <=> D-Ribulose 5-phosphate. Reaction R01056 (A16_28250, A16_55720), as in step 5 of module M00004.
13) From the product of step 11: D-Xylulose 5-phosphate <=> D-Ribulose 5-phosphate. Reaction R01529 (A16_40050), as in step 4 of module M00004.
14) D-Ribulose 5-phosphate => D-Ribulose 1,5-bisphosphate. Reaction R01523.

Reductive citrate cycle (Arnon-Buchanan cycle) (module M00173, partly present):
1) Acetyl-CoA <=> Pyruvate. 2 Reduced ferredoxin + Acetyl-CoA + CO2 + 2 H+ <=> 2 Oxidized ferredoxin + Pyruvate + CoA (R01196, EC 1.2.7.11). Catalysed by 2-oxoglutarate/2-oxoacid ferredoxin oxidoreductase subunit alpha: A16_39180; 2-oxoglutarate/2-oxoacid ferredoxin oxidoreductase subunit beta: A16_39170.
2) Pyruvate => Phosphoenolpyruvate. Reaction R00199 or R00206.
3) Phosphoenolpyruvate => Oxaloacetate. Reaction R00345.
* Alternative to steps 2-3: Pyruvate => Oxaloacetate. ATP + Pyruvate + HCO3- <=> ADP + Orthophosphate + Oxaloacetate (R00344, EC 6.4.1.1). Catalysed by pyruvate carboxylase: A16_41610.
4) Oxaloacetate <=> (S)-Malate. Reaction R00342 (A16_48290), as in step 10 of module M00009.
5) (S)-Malate <=> Fumarate. Reaction R01082 (A16_04660, A16_18080), as in step 9 of module M00009.
6) Fumarate <=> Succinate. Reaction R02164 (A16_47460, A16_47450, A16_47470), as in step 8 of module M00009.
7) Succinate <=> Succinyl-CoA. Reaction R00405 (A16_39790, A16_39800), as in step 7 of module M00009.
8) Succinyl-CoA <=> 2-Oxoglutarate. Reaction R01197 (A16_39180, A16_39170), as in the alternative to steps 4-5 of module M00009.
9) 2-Oxoglutarate <=> Isocitrate. Reaction R00267 (A16_48300), as in step 3 of module M00009.
10) Isocitrate => cis-Aconitate. Reaction R01900 (A16_36830), as in step 2 of module M00009.
11) cis-Aconitate => Citrate. Reaction R01325 (A16_36830), as in step 2 of module M00009.
12) Citrate => (3S)-Citryl-CoA. Reaction R01322.
13) (3S)-Citryl-CoA => Oxaloacetate + Acetyl-CoA. Reaction R00354.

Serine biosynthesis, glycerate-3P => serine (module M00020, partly present):
1) 3-Phospho-D-glycerate => 3-Phosphonooxypyruvate. 3-Phospho-D-glycerate + NAD+ <=> 3-Phosphonooxypyruvate + NADH + H+ (R01513, EC 1.1.1.95). Catalysed by D-3-phosphoglycerate dehydrogenase / 2-oxoglutarate reductase: A16_33350.
2) 3-Phosphonooxypyruvate => O-Phospho-L-serine. O-Phospho-L-serine + 2-Oxoglutarate <=> 3-Phosphonooxypyruvate + L-Glutamate (R04173, EC 2.6.1.52). Catalysed by phosphoserine aminotransferase: A16_58990.
3) O-Phospho-L-serine => L-Serine. Reaction R00582.

Further reactions:
* Acetyl-CoA => Malonyl-CoA. ATP + Acetyl-CoA + HCO3- <=> ADP + Orthophosphate + Malonyl-CoA (R00742, EC 6.4.1.2). Catalysed by acetyl-CoA carboxylase, biotin carboxylase subunit: A16_25800, A16_44030; acetyl-CoA carboxylase carboxyl transferase subunit alpha: A16_48380; acetyl-CoA carboxylase carboxyl transferase subunit beta: A16_48390; acetyl-CoA carboxylase biotin carboxyl carrier protein: A16_25810, A16_44040.
* (S)-Methylmalonyl-CoA => (R)-Methylmalonyl-CoA. (R)-Methylmalonyl-CoA <=> (S)-Methylmalonyl-CoA (R02765, EC 5.1.99.1). Catalysed by methylmalonyl-CoA/ethylmalonyl-CoA epimerase: A16_19480.
* Crotonoyl-CoA <=> (S)-3-Hydroxybutanoyl-CoA. (S)-3-Hydroxybutanoyl-CoA <=> Crotonoyl-CoA + H2O (R03026, EC 4.2.1.150). Catalysed by short-chain-enoyl-CoA hydratase: A16_25830, A16_35900.
* (S)-3-Hydroxybutanoyl-CoA <=> Acetoacetyl-CoA. (S)-3-Hydroxybutanoyl-CoA + NAD+ <=> Acetoacetyl-CoA + NADH + H+ (R01975, EC 1.1.1.35). Catalysed by 3-hydroxyacyl-CoA dehydrogenase: A16_52650.
* Acetoacetyl-CoA <=> Acetyl-CoA. 2 Acetyl-CoA <=> CoA + Acetoacetyl-CoA (R00238, EC 2.3.1.9). Catalysed by acetyl-CoA C-acetyltransferase: A16_36940, A16_42410, A16_55980.
* Acetoacetyl-CoA <=> (R)-3-Hydroxybutanoyl-CoA. (R)-3-Hydroxybutanoyl-CoA + NADP+ <=> Acetoacetyl-CoA + NADPH + H+ (R01977, EC 1.1.1.36). Catalysed by acetoacetyl-CoA reductase: A16_13730.
* (R)-3-Hydroxybutanoyl-CoA <=> Crotonoyl-CoA. (R)-3-Hydroxybutanoyl-CoA <=> Crotonoyl-CoA + H2O (R03027, EC 4.2.1.55). Catalysed by 3-hydroxybutyryl-CoA dehydratase: A16_13690, A16_19670.
* (2S)-Ethylmalonyl-CoA <=> (2R)-Ethylmalonyl-CoA (R09979, EC 5.1.99.1). Catalysed by methylmalonyl-CoA/ethylmalonyl-CoA epimerase: A16_19480.
* Hydrogen peroxide => Oxygen. 2 Hydrogen peroxide <=> Oxygen + 2 H2O (R00009, EC 1.11.1.6). Catalysed by catalase: A16_09270, A16_12140, A16_30560, A16_31910.
* Glycine => L-Serine. 5,10-Methylenetetrahydrofolate + Glycine + H2O <=> Tetrahydrofolate + L-Serine (R00945, EC 2.1.2.1). Catalysed by glycine hydroxymethyltransferase: A16_55700.
* (S)-Malate <=> Pyruvate. (S)-Malate + NAD+ <=> Pyruvate + CO2 + NADH + H+ (R00214, EC 1.1.1.38). Catalysed by malate dehydrogenase (oxaloacetate-decarboxylating): A16_06370, A16_18400, A16_31710, A16_48410.
* Acetate => Acetyl-CoA. ATP + Acetate + CoA <=> AMP + Diphosphate + Acetyl-CoA (R00235, EC 6.2.1.1). Catalysed by acetyl-CoA synthetase: A16_25850, A16_48880, A16_49070.
* Formate + Tetrahydrofolate => 10-Formyltetrahydrofolate. Tetrahydrofolate + Formate + ATP <=> ADP + Orthophosphate + 10-Formyltetrahydrofolate (R00943, EC 6.3.4.3). Catalysed by formate--tetrahydrofolate ligase: A16_21420.
* 10-Formyltetrahydrofolate => 5,10-Methenyltetrahydrofolate. 5,10-Methenyltetrahydrofolate + H2O <=> 10-Formyltetrahydrofolate + H+ (R01655, EC 3.5.4.9). Catalysed by methylenetetrahydrofolate dehydrogenase (NADP+) / methenyltetrahydrofolate cyclohydrolase: A16_44000.
* 5,10-Methenyltetrahydrofolate => 5,10-Methylenetetrahydrofolate. 5,10-Methylenetetrahydrofolate + NADP+ <=> 5,10-Methenyltetrahydrofolate + NADPH (R01220, EC 1.5.1.5). Catalysed by methylenetetrahydrofolate dehydrogenase (NADP+) / methenyltetrahydrofolate cyclohydrolase: A16_44000.
* Propanoyl-CoA => Propenoyl-CoA. Electron-transferring flavoprotein + Propanoyl-CoA <=> Reduced electron-transferring flavoprotein + Propenoyl-CoA (R04432, EC 1.3.8.1). Catalysed by butyryl-CoA dehydrogenase: A16_55950.
* 3-Oxopropanoate => Acetyl-CoA. 3-Oxopropanoate + CoA + NAD+ <=> Acetyl-CoA + CO2 + NADH + H+ (R00705, EC 1.2.1.18, 1.2.1.27). Catalysed by malonate-semialdehyde dehydrogenase (acetylating) / methylmalonate-semialdehyde dehydrogenase: A16_23880, A16_25410.
* 3-Oxopropanoate => Acetyl-CoA. 3-Oxopropanoate + CoA + NADP+ <=> Acetyl-CoA + CO2 + NADPH + H+ (R00706, EC 1.2.1.18). Catalysed by malonate-semialdehyde dehydrogenase (acetylating) / methylmalonate-semialdehyde dehydrogenase: A16_23880, A16_25410.
* 2-Dehydro-3-deoxy-D-gluconate => 2-Dehydro-3-deoxy-6-phospho-D-gluconate. ATP + 2-Dehydro-3-deoxy-D-gluconate <=> ADP + 2-Dehydro-3-deoxy-6-phospho-D-gluconate (R01541, EC 2.7.1.45). Catalysed by 2-dehydro-3-deoxygluconokinase: A16_50910.
* Glycerone => Glycerone phosphate. ATP + Glycerone <=> ADP + Glycerone phosphate (R01011, EC 2.7.1.29). Catalysed by triose/dihydroxyacetone kinase / FAD-AMP lyase (cyclizing): A16_10380.
* Oxaloacetate => Phosphoenolpyruvate. ATP + Oxaloacetate <=> ADP + Phosphoenolpyruvate + CO2 (R00341, EC 4.1.1.49). Catalysed by phosphoenolpyruvate carboxykinase (ATP): A16_50170.
* D-Ribose 5-phosphate <=> 5-Phospho-alpha-D-ribose 1-diphosphate. ATP + D-Ribose 5-phosphate <=> AMP + 5-Phospho-alpha-D-ribose 1-diphosphate (R01049, EC 2.7.6.1). Catalysed by ribose-phosphate pyrophosphokinase: A16_00550.
* Pyruvate => Acetyl-CoA. Pyruvate + CoA + NAD+ <=> Acetyl-CoA + CO2 + NADH + H+ (R00209, EC 1.2.1.104). Catalysed by pyruvate dehydrogenase E1 component subunit alpha: A16_41860; pyruvate dehydrogenase E1 component subunit beta: A16_41850; dihydrolipoyl dehydrogenase: A16_28080, A16_41830, A16_43820; pyruvate dehydrogenase E2 component (dihydrolipoyllysine-residue acetyltransferase): A16_28090, A16_41840.
* Butanoyl-CoA => Crotonoyl-CoA. Butanoyl-CoA + FAD <=> FADH2 + Crotonoyl-CoA (R01175, EC 1.3.8.1). Catalysed by butyryl-CoA dehydrogenase: A16_55950.
* (S)-3-Hydroxybutanoyl-CoA <=> Acetoacetyl-CoA. (S)-3-Hydroxybutanoyl-CoA + NADP+ <=> Acetoacetyl-CoA + NADPH + H+ (R01976, EC 1.1.1.157). Catalysed by 3-hydroxybutyryl-CoA dehydrogenase: A16_55970.
* D-Glyceraldehyde 3-phosphate => 3-Phospho-D-glycerate. D-Glyceraldehyde 3-phosphate + NADP+ + H2O <=> 3-Phospho-D-glycerate + NADPH + H+ (R01058, EC 1.2.1.9). Catalysed by glyceraldehyde-3-phosphate dehydrogenase (NADP+): A16_09320.
* 2-Oxoglutarate => Succinyl-CoA. 2-Oxoglutarate + CoA + NAD+ <=> Succinyl-CoA + CO2 + NADH + H+ (R08549, EC 1.2.1.105). Catalysed by 2-oxoglutarate dehydrogenase E1 component: A16_13190; dihydrolipoyl dehydrogenase: A16_28080, A16_41830, A16_43820; 2-oxoglutarate dehydrogenase E2 component (dihydrolipoamide succinyltransferase): A16_13180.
* alpha-D-Glucose 6-phosphate <=> beta-D-Fructose 6-phosphate (R02740, EC 5.3.1.9). Catalysed by glucose-6-phosphate isomerase: A16_51490.
* L-Serine => Ammonia + Pyruvate. L-Serine <=> Pyruvate + Ammonia (R00220, EC 4.3.1.17, 4.3.1.19). Catalysed by L-serine dehydratase: A16_33240, A16_33250, A16_43600, A16_43610; threonine dehydratase: A16_25000.
* Formate => CO2. Formate + NAD+ <=> H+ + CO2 + NADH (R00519, EC 1.17.1.9). Catalysed by formate dehydrogenase major subunit: A16_06470, A16_36360.
* D-Gluconic acid => 6-Phospho-D-gluconate. ATP + D-Gluconic acid <=> ADP + 6-Phospho-D-gluconate (R01737, EC 2.7.1.12). Catalysed by gluconokinase: A16_34420.
* Formaldehyde => Formate. S-(Hydroxymethyl)glutathione + NAD+ <=> S-Formylglutathione + NADH + H+ (R06983, EC 1.1.1.284). Catalysed by S-(hydroxymethyl)glutathione dehydrogenase / alcohol dehydrogenase: A16_31580.
* Formamide => Formate + Ammonia. Formamide + H2O <=> Formate + Ammonia (R00524, EC 3.5.1.49). Catalysed by formamidase: amiF (A16_41530).
* Links beta-D-Glucose and D-Glucono-1,5-lactone. beta-D-Glucose + NAD+ <=> D-Glucono-1,5-lactone + NADH + H+ (R01520, EC 1.1.1.47). Catalysed by glucose 1-dehydrogenase: A16_49610.
* Links beta-D-Glucose and D-Glucono-1,5-lactone. beta-D-Glucose + NADP+ <=> D-Glucono-1,5-lactone + NADPH + H+ (R01521, EC 1.1.1.47). Catalysed by glucose 1-dehydrogenase: A16_49610.

Modules complete in this genome:
* Cysteine biosynthesis, serine => cysteine (M00021)
* Citrate cycle, first carbon oxidation, oxaloacetate => 2-oxoglutarate (M00010)
* Citrate cycle, second carbon oxidation, 2-oxoglutarate => oxaloacetate (M00011)
* Glyoxylate cycle (M00012)
* Glycolysis, core module involving three-carbon compounds (M00002)
* Pentose phosphate pathway (Pentose phosphate cycle) (M00004)
* PRPP biosynthesis, ribose-5P => PRPP (M00005)
* Pentose phosphate pathway, oxidative phase, glucose-6P => ribulose-5P (M00006)
* Glycolysis (Embden-Meyerhof pathway), glucose => pyruvate (M00001)
* Pentose phosphate pathway, non-oxidative phase, fructose-6P => ribose-5P (M00007)
* Citrate cycle (TCA cycle, Krebs cycle) (M00009)
* Glycine cleavage system (M00621)
* Phosphate acetyltransferase-acetate kinase pathway, acetyl-CoA => acetate (M00579)
* Pyruvate oxidation, pyruvate => acetyl-CoA (M00307)
* Methylcitrate cycle (M00982)
